KBase model GCF_000283615.1: Methane metabolism
Organism: Tetragenococcus halophilus NBRC 12172
3 reactions and 5 genes.
The model file names no subsystems; reactions are grouped by the subsystem or pathway that their identifiers have in BiGG, VMH, KEGG or MetaCyc, so a group may be only a fragment of its pathway.

- ATP + D-fructose-6-phosphate <=> ADP + H+ + D-fructose-1,6-bisphosphate in the cytosol. ATP:D-fructose-6-phosphate 1-phosphotransferase (EC 2.7.1.11), encoded by TEH_RS04340.
- H2O + D-fructose-1,6-bisphosphate => Phosphate + D-fructose-6-phosphate in the cytosol. D-Fructose-1,6-bisphosphate 1-phosphohydrolase (EC 3.1.3.11), encoded by TEH_RS00070.
- D-fructose-1,6-bisphosphate <=> Glycerone-phosphate + Glyceraldehyde3-phosphate in the cytosol. D-fructose-1,6-bisphosphate D-glyceraldehyde-3-phosphate-lyase (glycerone-phosphate-forming) (EC 4.1.2.13), encoded by TEH_RS04790 and TEH_RS04860 and TEH_RS10225.

Genes: TEH_RS04340, TEH_RS00070, TEH_RS04790, TEH_RS04860, TEH_RS10225